Citrate cycle (TCA cycle) in Lactococcus lactis subsp. cremoris A76
Subsystem of Path2Models BMID000000142711, a genome-scale metabolic model of Lactococcus lactis subsp. cremoris A76. It holds 18 reactions and 14 genes.
The model assigns no subsystems; reactions are grouped by the KEGG pathway of their KEGG reaction, so a group may be only a fragment of its pathway. Arrows are two-way because the pipeline did not curate directions.

reaction | equation | compartment | EC | gene rule | PMID
oxalosuccinate carboxy-lyase (2-oxoglutarate-forming) | H(+) + oxalatosuccinate(3-) ⇌ CO(2) + 2-oxoglutarate | intracellular | 1.1.1.41, 1.1.1.42, 4.1.1.- | llh_9610 | -
Isocitrate:NAD+ oxidoreductase (decarboxylating) | NAD(+) + isocitrate(3-) ⇌ NADH(2-) + CO(2) + 2-oxoglutarate | intracellular | 1.1.1.286, 1.1.1.41 | llh_9610 | -
2-oxoglutarate:ferredoxin oxidoreductase (decarboxylating) | 2 H(+) + CO(2) + 2 reduced ferredoxin + succinyl-CoA(5-) ⇌ CoA + 2 oxidized ferredoxin + 2-oxoglutarate | intracellular | 1.2.7.3 | llh_0195 | -
R00621 | 2 H(+) + 2-oxoglutarate + Thiamine diphosphate ⇌ CO(2) + 3-Carboxy-1-hydroxypropyl-ThPP | intracellular | 1.2.4.2 | llh_0195 | -
R03316 | [Dihydrolipoyllysine-residue succinyltransferase] S-succinyldihydrolipoyllysine + Thiamine diphosphate ⇌ 3-Carboxy-1-hydroxypropyl-ThPP + Enzyme N6-(lipoyl)lysine | intracellular | 1.2.4.2 | llh_0195 | -
R03270 | H(+) + [Dihydrolipoyllysine-residue acetyltransferase] S-acetyldihydrolipoyllysine + Thiamine diphosphate ⇌ 2-Hydroxyethyl-ThPP + Enzyme N6-(lipoyl)lysine | intracellular | 1.2.4.1 | llh_0205 or llh_0210 or llh_0195 or llh_0200 | -
pyruvate:thiamin diphosphate acetaldehydetransferase (decarboxylating) | H(+) + H(+) + pyruvate + Thiamine diphosphate ⇌ CO(2) + 2-Hydroxyethyl-ThPP | intracellular | 1.2.4.1, 2.2.1.6, 4.1.1.1 | llh_0205 or llh_0210 or llh_6605 or llh_6610 or llh_6820 or llh_0195 or llh_0200 | -
pyruvate:ferredoxin 2-oxidoreductase (CoA-acetylating) | H(+) + CO(2) + reduced ferredoxin + acetyl-CoA(4-) ⇌ CoA + oxidized ferredoxin + pyruvate | intracellular | 1.2.7.-, 1.2.7.1 | llh_0195 or llh_0200 or llh_0205 or llh_0210 or llh_9665 or llh_2480 | -
Pyruvate:carbon-dioxide ligase (ADP-forming) | pyruvate + ATP + bicarbonate ⇌ H(+) + oxaloacetate + ADP + phosphate | intracellular | 6.4.1.1 | llh_9640 | -
acetyl-CoA:oxaloacetate C-acetyltransferase (thioester-hydrolysing) | H2O + acetyl-CoA(4-) + oxaloacetate ⇌ H(+) + CoA + citrate | intracellular | 2.3.3.1, 2.3.3.3, 4.1.3.7 | llh_9625 | -
citrate hydro-lyase (cis-aconitate-forming) | H2O + cis-aconitate(3-) ⇌ citrate | intracellular | 4.2.1.3, 4.2.1.4 | llh_9620 | -
acetyl-CoA:oxaloacetate C-acetyltransferase [(pro-S)-carboxymethyl-forming, ADP-phosphorylating] | CoA + citrate + ATP ⇌ acetyl-CoA(4-) + oxaloacetate + ADP + phosphate | intracellular | 2.3.3.8, 4.1.3.6 | llh_9625 | -
acetyl-CoA:enzyme N6-(dihydrolipoyl)lysine S-acetyltransferase | dihydrolipoylprotein + acetyl-CoA(4-) ⇌ CoA + [Dihydrolipoyllysine-residue acetyltransferase] S-acetyldihydrolipoyllysine | intracellular | 2.3.1.12 | llh_0200 or llh_0195 or llh_0205 or llh_0210 | -
enzyme N6-(dihydrolipoyl)lysine:NAD+ oxidoreductase | H(+) + NADH(2-) + Enzyme N6-(lipoyl)lysine ⇌ dihydrolipoylprotein + NAD(+) | intracellular | 1.8.1.4 | llh_0195 or llh_0200 or llh_0205 or llh_0210 | -
succinyl-CoA:enzyme N6-(dihydrolipoyl)lysine S-succinyltransferase | dihydrolipoylprotein + succinyl-CoA(5-) ⇌ CoA + [Dihydrolipoyllysine-residue succinyltransferase] S-succinyldihydrolipoyllysine | intracellular | 2.3.1.61 | llh_0195 | -
Isocitrate:NADP+ oxidoreductase | H(+) + oxalatosuccinate(3-) + NADPH ⇌ NADP(+) + isocitrate(3-) | intracellular | 1.1.1.42 | llh_9610 | -
isocitrate hydro-lyase (cis-aconitate-forming) | H2O + cis-aconitate(3-) ⇌ isocitrate(3-) | intracellular | 4.2.1.3 | llh_9620 | -
Succinate:ubiquinone oxidoreductase | succinate(2-) + Ubiquinone ⇌ Ubiquinol + fumarate(2-) | intracellular | 1.3.5.1 | llh_6155 | -